A KEGG organism pathway
Organism: Caloramator sp. Dgby_cultured_2 (Prokaryotes > Bacteria > Clostridia > Caloramator)
Projected from a reference pathway through KEGG orthologs, so not all of it need apply to this organism.

Reactions:
Nicotinate => 6-Hydroxynicotinate. Nicotinate + NADP+ + H2O <=> 6-Hydroxynicotinate + NADPH + H+ (R01720, EC 1.17.1.5). Catalysed by nicotinate dehydrogenase large molybdopterin subunit: PWK10_12185; nicotinate dehydrogenase medium molybdopterin subunit: PWK10_12180.
Nicotinate D-ribonucleotide => Nicotinate D-ribonucleoside. Nicotinate D-ribonucleotide + H2O <=> Nicotinate D-ribonucleoside + Orthophosphate (R03346, EC 3.1.3.5). Catalysed by 2',3'-cyclic-nucleotide 2'-phosphodiesterase / 3'-nucleotidase / 5'-nucleotidase: PWK10_12895.
Nicotinate D-ribonucleoside <=> Nicotinate. Nicotinate D-ribonucleoside + Orthophosphate <=> Nicotinate + alpha-D-Ribose 1-phosphate + H+ (R02295, EC 2.4.2.1). Catalysed by purine-nucleoside phosphorylase: PWK10_08085, PWK10_08090.
NAD+ => NADP+. ATP + NAD+ <=> ADP + NADP+ (R00104, EC 2.7.1.23). Catalysed by NAD+ kinase: PWK10_08160.
Nicotinamide D-ribonucleotide => Nicotinamide-beta-riboside. Nicotinamide D-ribonucleotide + H2O <=> Nicotinamide-beta-riboside + Orthophosphate (R02323, EC 3.1.3.5). Catalysed by 2',3'-cyclic-nucleotide 2'-phosphodiesterase / 3'-nucleotidase / 5'-nucleotidase: PWK10_12895.
Nicotinamide-beta-riboside <=> Nicotinamide. Nicotinamide-beta-riboside + Orthophosphate <=> Nicotinamide + alpha-D-Ribose 1-phosphate (R02294, EC 2.4.2.1). Catalysed by purine-nucleoside phosphorylase: PWK10_08085, PWK10_08090.

Name of this pathway: Nicotinate and nicotinamide metabolism - Caloramator sp. Dgby_cultured_2
KEGG pathway cald00760
Class: Metabolism > Metabolism of cofactors and vitamins
